Pentose and glucuronate interconversions in Aspergillus fumigatus
Subsystem of Aspergillus_fumigatus_gca_002234985.ASM223498v1-M--57.33766600515279 (zoey-rw/soil_microbe_GEMs), a genome-scale metabolic model of Aspergillus fumigatus. It holds 8 reactions and 9 genes.
The model file names no subsystems; reactions are grouped by the subsystem or pathway that their identifiers have in BiGG, VMH, KEGG or MetaCyc, so a group may be only a fragment of its pathway.

1. 2-dehydro-3-deoxy-D-pentonate glycolaldehyde-lyase (pyruvate-forming) (4.1.2.28)
   2-dehydro-3-deoxy-D-xylonate <-> pyruvate + glycolaldehyde + H+  (cytosol)
   KEGG R01782

2. 2-dehydro-3-deoxy-D-arabinonate hydro-lyase (2.5-dioxopentanoate-forming) (4.2.1.141)
   2-dehydro-3-deoxy-D-xylonate -> 2,5-dioxopentanoate + H2O + H+  (cytosol)
   KEGG R09186

3. 2.5-dioxopentanoate:NADP+ 5-oxidoreductase (1.2.1.3|1.2.1.26)
   2,5-dioxopentanoate + NADP(3-) + H2O -> 2-oxoglutarate + NADPH(4-) + 2 H+  (cytosol)
   Genes: OXN02235 or OXN04338 or OXN04907 or OXN03988
   KEGG R00264

4. D-Ribitol-5-phosphate:NAD+ 2-oxidoreductase (1.1.1.137)
   H+ + NADH(2-) + D-ribulose 5-phosphate <-> NAD(1-) + D-ribitol 5-phosphate  (cytosol)
   KEGG R01524

5. xylitol:NAD oxidoreductase (1.1.1.15)
   H+ + NADH(2-) + L-xylulose <-> NAD(1-) + xylitol  (cytosol)
   KEGG R05831

6. D-arabinitol:NAD+ 2-oxidoreductase (D-ribulose-forming) (1.1.1.250)
   D-arabinitol + NAD(1-) <-> H+ + NADH(2-) + D-ribulose  (cytosol)
   KEGG R07134

7. Ribitol:NAD+ 2-oxidoreductase (1.1.1.56)
   NAD(1-) + D-ribitol <-> H+ + NADH(2-) + D-ribulose  (cytosol)
   Genes: OXN06662
   KEGG R01895

8. xylitol:NAD+ 2-oxidoreductase (D-xylulose-forming) (1.1.1.9|1.1.1.14)
   NAD(1-) + xylitol <-> H+ + NADH(2-) + D-xylulose  (cytosol)
   Genes: OXN08414 or OXN05751 or OXN03906 or OXN02340
   KEGG R01896